Transport, periplasmatic in Klebsiella pneumoniae DMC0526 (part 2 of 3)
Subsystem of AGORA2 Klebsiella pneumoniae DMC0526, a genome-scale metabolic model of Klebsiella pneumoniae DMC0526, version 2.01. It holds 492 reactions.
Reactions are grouped by the subsystem they have in other AGORA2 strains.

reaction | equation | compartment | EC | gene rule | PMID
formaldehyde diffusion extracellular to periplasm | formaldehyde [extracellular] ⇌ formaldehyde [periplasm] | several | - | - | -
Free Diffusion, periplasmatic | formaldehyde [periplasm] ⇌ formaldehyde [cytoplasm] | several | - | - | -
5-Fluorocytosine diffusion extracellular to periplasm | 5-Fluorocytosine [extracellular] ⇌ 5-Fluorocytosine [periplasm] | several | - | - | -
5-fluorocytosine transport via Faciliated Diffusion, periplasmatic | 5-Fluorocytosine [periplasm] ⇌ 5-Fluorocytosine [cytoplasm] | several | - | - | -
Fe2+ diffusion extracellular to periplasm | Fe2+ [extracellular] ⇌ Fe2+ [periplasm] | several | - | - | -
iron (II) transport via ABC system, periplasmatic | ATP [cytoplasm] + Fe2+ [periplasm] + H2O [cytoplasm] → ADP [cytoplasm] + Fe2+ [cytoplasm] + H+ [cytoplasm] + phosphate [cytoplasm] | several | - | - | -
Fe3+ diffusion extracellular to periplasm | Fe3+ [extracellular] ⇌ Fe3+ [periplasm] | several | - | - | -
iron (III) transport via ABC system, periplasmatic | ATP [cytoplasm] + Fe3+ [periplasm] + H2O [cytoplasm] → ADP [cytoplasm] + Fe3+ [cytoplasm] + H+ [cytoplasm] + phosphate [cytoplasm] | several | 3.6.3.30 | - | -
iron III transport, periplasmatic | Fe3+ [periplasm] → Fe3+ [cytoplasm] | several | - | - | -
Ferrichrome diffusion extracellular to periplasm | Ferrichrome [extracellular] ⇌ Ferrichrome [periplasm] | several | - | - | -
Ferrichrome transport via ABC module, periplasmatic | ATP [cytoplasm] + Ferrichrome [periplasm] + H2O [cytoplasm] → ADP [cytoplasm] + Ferrichrome [cytoplasm] + H+ [cytoplasm] + phosphate [cytoplasm] | several | 3.6.3.34 | - | -
Formate diffusion extracellular to periplasm | Formate [extracellular] ⇌ Formate [periplasm] | several | - | - | -
formate transport in via proton symport, periplasmatic | Formate [periplasm] + H+ [periplasm] ⇌ Formate [cytoplasm] + H+ [cytoplasm] | several | - | - | -
D-Fructose diffusion extracellular to periplasm | D-Fructose [extracellular] ⇌ D-Fructose [periplasm] | several | - | - | -
D-fructose transport via PEP:Pyr PTS, periplasmatic | D-Fructose [periplasm] + Phosphoenolpyruvate [cytoplasm] → D-Fructose 1-phosphate [cytoplasm] + Pyruvate [cytoplasm] | several | - | - | -
Transport of D-Fructose via Uniport, periplasmatic | D-Fructose [periplasm] ⇌ D-Fructose [cytoplasm] | several | - | - | -
L-Fucose 1-phosphate diffusion extracellular to periplasm | L-Fucose 1-phosphate [extracellular] ⇌ L-Fucose 1-phosphate [periplasm] | several | - | - | -
Fucose 1-phosphate transport via phosphate antiport, periplasmatic | L-Fucose 1-phosphate [periplasm] + 2 phosphate [cytoplasm] ⇌ L-Fucose 1-phosphate [cytoplasm] + 2 phosphate [periplasm] | several | - | - | -
L-fucose diffusion extracellular to periplasm | L-fucose [extracellular] ⇌ L-fucose [periplasm] | several | - | - | -
L-fucose transport via proton symport (2 per proton), periplasmatic | 2 L-fucose [periplasm] + H+ [periplasm] ⇌ 2 L-fucose [cytoplasm] + H+ [cytoplasm] | several | - | - | -
Fumarate diffusion extracellular to periplasm | Fumarate [extracellular] ⇌ Fumarate [periplasm] | several | - | - | -
Fumarate transport via proton symport (2 H), periplasmatic | Fumarate [periplasm] + 2 H+ [periplasm] → Fumarate [cytoplasm] + 2 H+ [cytoplasm] | several | - | - | -
Fumarate transport via diffusion, periplasmatic | Fumarate [cytoplasm] ⇌ Fumarate [periplasm] | several | - | - | -
D-Glucose 6-phosphate diffusion extracellular to periplasm | D-Glucose 6-phosphate [extracellular] ⇌ D-Glucose 6-phosphate [periplasm] | several | - | - | -
Glucose-6-phosphate transport via phosphate antiport, periplasmatic | D-Glucose 6-phosphate [periplasm] + 2 phosphate [cytoplasm] → D-Glucose 6-phosphate [cytoplasm] + 2 phosphate [periplasm] | several | - | - | -
D-Galactonate diffusion extracellular to periplasm | D-Galactonate [extracellular] ⇌ D-Galactonate [periplasm] | several | - | - | -
D-galactonate transport via proton symport, reversible, periplasmatic | D-Galactonate [periplasm] + H+ [periplasm] ⇌ D-Galactonate [cytoplasm] + H+ [cytoplasm] | several | - | - | -
D-Galactarate diffusion extracellular to periplasm | D-Galactarate [extracellular] ⇌ D-Galactarate [periplasm] | several | - | - | -
galactarate transport in via proton symport, periplasmatic | D-Galactarate [periplasm] + H+ [periplasm] ⇌ D-Galactarate [cytoplasm] + H+ [cytoplasm] | several | - | - | -
galactitol diffusion extracellular to periplasm | galactitol [extracellular] ⇌ galactitol [periplasm] | several | - | - | -
Galactitol transport via PEP:Pyr PTS, periplasmatic | galactitol [periplasm] + Phosphoenolpyruvate [cytoplasm] → Galactitol 1-phosphate [cytoplasm] + Pyruvate [cytoplasm] | several | - | - | -
galacturonate transport in via proton symport, periplasmatic | D-Galacturonate [cytoplasm] + H+ [cytoplasm] ⇌ D-Galacturonate [periplasm] + H+ [periplasm] | several | - | - | -
D-Galacturonate diffusion extracellular to periplasm | D-Galacturonate [extracellular] ⇌ D-Galacturonate [periplasm] | several | - | - | -
D-Galactose diffusion extracellular to periplasm | D-Galactose [extracellular] ⇌ D-Galactose [periplasm] | several | - | - | -
D-galactose transport via ABC system, periplasmatic | ATP [cytoplasm] + D-Galactose [periplasm] + H2O [cytoplasm] → ADP [cytoplasm] + D-Galactose [cytoplasm] + H+ [cytoplasm] + phosphate [cytoplasm] | several | 3.6.3.17 | - | -
Galactose Transport (Uniport), periplasmatic | D-Galactose [periplasm] ⇌ D-Galactose [cytoplasm] | several | - | - | -
D-Galactose Transport via Proton Symport, periplasmatic | D-Galactose [periplasm] + 2 H+ [periplasm] → D-Galactose [cytoplasm] + 2 H+ [cytoplasm] | several | - | - | -
D-Glucosamine diffusion extracellular to periplasm | D-Glucosamine [extracellular] ⇌ D-Glucosamine [periplasm] | several | - | - | -
D-glucosamine transport via PEP:Pyr PTS, periplasmatic | D-Glucosamine [periplasm] + Phosphoenolpyruvate [cytoplasm] → D-Glucosamine 6-phosphate [cytoplasm] + Pyruvate [cytoplasm] | several | - | - | -
Glycocholate diffusion extracellular to periplasm | glycocholate [extracellular] ⇌ glycocholate [periplasm] | several | - | - | -
D-gluconate diffusion extracellular to periplasm | D-gluconate [extracellular] ⇌ D-gluconate [periplasm] | several | - | - | -
D-gluconate transport via proton symport, reversible, periplasmatic | D-gluconate [periplasm] + H+ [periplasm] ⇌ D-gluconate [cytoplasm] + H+ [cytoplasm] | several | - | - | -
D-glucarate(2-) diffusion extracellular to periplasm | D-glucarate(2-) [extracellular] ⇌ D-glucarate(2-) [periplasm] | several | - | - | -
glucarate transport in via proton symport, periplasmatic | D-glucarate(2-) [periplasm] + H+ [periplasm] ⇌ D-glucarate(2-) [cytoplasm] + H+ [cytoplasm] | several | - | - | -
D-glucuronate diffusion extracellular to periplasm | D-glucuronate [extracellular] ⇌ D-glucuronate [periplasm] | several | - | - | -
glucuronate transport in via proton symport, periplasmatic | D-glucuronate [periplasm] + H+ [periplasm] ⇌ D-glucuronate [cytoplasm] + H+ [cytoplasm] | several | - | - | -
D-glucose diffusion extracellular to periplasm | D-glucose [extracellular] ⇌ D-glucose [periplasm] | several | - | - | -
D-glucose transport via ABC system, periplasmatic | ATP [cytoplasm] + D-glucose [periplasm] + H2O [cytoplasm] → ADP [cytoplasm] + D-glucose [cytoplasm] + H+ [cytoplasm] + phosphate [cytoplasm] | several | 3.6.3.17 | - | -
D-glucose transport via PEP:Pyr PTS, periplasmatic | D-glucose [periplasm] + Phosphoenolpyruvate [cytoplasm] → D-Glucose 6-phosphate [cytoplasm] + Pyruvate [cytoplasm] | several | - | - | -
D-glucose transport in via proton symport, periplasmatic | D-glucose [periplasm] + H+ [periplasm] → D-glucose [cytoplasm] + H+ [cytoplasm] | several | - | - | -
L-glutamine diffusion extracellular to periplasm | L-glutamine [extracellular] ⇌ L-glutamine [periplasm] | several | - | - | -
L-glutamine transport via ABC system, periplasmatic | ATP [cytoplasm] + L-glutamine [periplasm] + H2O [cytoplasm] → ADP [cytoplasm] + L-glutamine [cytoplasm] + H+ [cytoplasm] + phosphate [cytoplasm] | several | 3.6.3.21 | - | -
L-glutamate diffusion extracellular to periplasm | L-glutamate [extracellular] ⇌ L-glutamate [periplasm] | several | - | - | -
L-glutamate transport via ABC system, periplasmatic | ATP [cytoplasm] + L-glutamate [periplasm] + H2O [cytoplasm] → ADP [cytoplasm] + L-glutamate [cytoplasm] + H+ [cytoplasm] + phosphate [cytoplasm] | several | 3.6.3.21 | - | -
L-glutamate transport via proton symport, reversible, periplasmatic | L-glutamate [periplasm] + H+ [periplasm] ⇌ L-glutamate [cytoplasm] + H+ [cytoplasm] | several | - | - | -
Major Facilitator (Mfs) Tcdb:2.A.18.6.3, periplasmatic | L-glutamate [periplasm] + Sodium [periplasm] → L-glutamate [cytoplasm] + Sodium [cytoplasm] | several | - | - | -
Glycyl-L-asparagine diffusion extracellular to periplasm | Glycyl-L-asparagine [extracellular] ⇌ Glycyl-L-asparagine [periplasm] | several | - | - | -
Glycyl-L-asparagine transport via ABC system, periplasmatic | ATP [cytoplasm] + Glycyl-L-asparagine [periplasm] + H2O [cytoplasm] → ADP [cytoplasm] + Glycyl-L-asparagine [cytoplasm] + H+ [cytoplasm] + phosphate [cytoplasm] | several | - | - | -
Glycyl-L-aspartate diffusion extracellular to periplasm | Glycyl-L-aspartate [extracellular] ⇌ Glycyl-L-aspartate [periplasm] | several | - | - | -
Glycyl-L-aspartate transport via ABC system, periplasmatic | ATP [cytoplasm] + Glycyl-L-aspartate [periplasm] + H2O [cytoplasm] → ADP [cytoplasm] + Glycyl-L-aspartate [cytoplasm] + H+ [cytoplasm] + phosphate [cytoplasm] | several | - | - | -
glycine betaine diffusion extracellular to periplasm | glycine betaine [extracellular] ⇌ glycine betaine [periplasm] | several | - | - | -
Glycine betaine transport via ABC system, periplasmatic | ATP [cytoplasm] + glycine betaine [periplasm] + H2O [cytoplasm] → ADP [cytoplasm] + glycine betaine [cytoplasm] + H+ [cytoplasm] + phosphate [cytoplasm] | several | - | - | -
Glycine betaine transport via proton symport, reversible, periplasmatic | glycine betaine [periplasm] + H+ [periplasm] ⇌ glycine betaine [cytoplasm] + H+ [cytoplasm] | several | - | - | -
Glycerol 3-phosphate diffusion extracellular to periplasm | Glycerol 3-phosphate [extracellular] ⇌ Glycerol 3-phosphate [periplasm] | several | - | - | -
sn-Glycerol 3-phosphate transport via ABC system, periplasmatic | ATP [cytoplasm] + Glycerol 3-phosphate [periplasm] + H2O [cytoplasm] → ADP [cytoplasm] + Glycerol 3-phosphate [cytoplasm] + H+ [cytoplasm] + phosphate [cytoplasm] | several | 3.6.3.20 | - | -
glycerol-3-phosphate transport in via proton symport irreversible, periplasmatic | Glycerol 3-phosphate [periplasm] + H+ [periplasm] → Glycerol 3-phosphate [cytoplasm] + H+ [cytoplasm] | several | - | - | -
Gly-Cys diffusion extracellular to periplasm | Gly-Cys [extracellular] ⇌ Gly-Cys [periplasm] | several | - | - | -
Gly-Cys ABC transporter, periplasmatic | ATP [cytoplasm] + Gly-Cys [periplasm] + H2O [cytoplasm] → ADP [cytoplasm] + Gly-Cys [cytoplasm] + H+ [cytoplasm] + phosphate [cytoplasm] | several | - | - | -
Glycerol diffusion extracellular to periplasm | Glycerol [extracellular] ⇌ Glycerol [periplasm] | several | - | - | -
Glycerol Transport via Channel, periplasmatic | Glycerol [cytoplasm] ⇌ Glycerol [periplasm] | several | - | - | -
Glycyl-L-glutamine diffusion extracellular to periplasm | Glycyl-L-glutamine [extracellular] ⇌ Glycyl-L-glutamine [periplasm] | several | - | - | -
Glycyl-L-glutamine transport via ABC system, periplasmatic | ATP [cytoplasm] + Glycyl-L-glutamine [periplasm] + H2O [cytoplasm] → ADP [cytoplasm] + Glycyl-L-glutamine [cytoplasm] + H+ [cytoplasm] + phosphate [cytoplasm] | several | - | - | -
Glycyl-L-glutamate diffusion extracellular to periplasm | Glycyl-L-glutamate [extracellular] ⇌ Glycyl-L-glutamate [periplasm] | several | - | - | -
Glycyl-L-glutamate transport via ABC system, periplasmatic | ATP [cytoplasm] + Glycyl-L-glutamate [periplasm] + H2O [cytoplasm] → ADP [cytoplasm] + Glycyl-L-glutamate [cytoplasm] + H+ [cytoplasm] + phosphate [cytoplasm] | several | - | - | -
Glycylleucine diffusion extracellular to periplasm | Glycylleucine [extracellular] ⇌ Glycylleucine [periplasm] | several | - | - | -
Transport of Glycylleucine by the Apical Pept1 Amino Acid Transporters, periplasmatic | Glycylleucine [periplasm] + H+ [periplasm] → Glycylleucine [cytoplasm] + H+ [cytoplasm] | several | - | - | -
Glycyl-L-methionine diffusion extracellular to periplasm | Glycyl-L-methionine [extracellular] ⇌ Glycyl-L-methionine [periplasm] | several | - | - | -
Glycyl-L-methionine transport via ABC system, periplasmatic | ATP [cytoplasm] + Glycyl-L-methionine [periplasm] + H2O [cytoplasm] → ADP [cytoplasm] + Glycyl-L-methionine [cytoplasm] + H+ [cytoplasm] + phosphate [cytoplasm] | several | - | - | -
Glycylphenylalanine diffusion extracellular to periplasm | Glycylphenylalanine [extracellular] ⇌ Glycylphenylalanine [periplasm] | several | - | - | -
Glycyl-L-phenylalanine transport via ABC system, periplasmatic | ATP [cytoplasm] + Glycylphenylalanine [periplasm] + H2O [cytoplasm] → ADP [cytoplasm] + Glycylphenylalanine [cytoplasm] + H+ [cytoplasm] + phosphate [cytoplasm] | several | - | - | -
Glycylproline diffusion extracellular to periplasm | Glycylproline [extracellular] ⇌ Glycylproline [periplasm] | several | - | - | -
Glycyl-L-proline transport via ABC system, periplasmatic | ATP [cytoplasm] + Glycylproline [periplasm] + H2O [cytoplasm] → ADP [cytoplasm] + Glycylproline [cytoplasm] + H+ [cytoplasm] + phosphate [cytoplasm] | several | - | - | -
Glycyl-L-tyrosine diffusion extracellular to periplasm | Glycyl-L-tyrosine [extracellular] ⇌ Glycyl-L-tyrosine [periplasm] | several | - | - | -
Glycyl-L-tyrosine transport via ABC system, periplasmatic | ATP [cytoplasm] + Glycyl-L-tyrosine [periplasm] + H2O [cytoplasm] → ADP [cytoplasm] + Glycyl-L-tyrosine [cytoplasm] + H+ [cytoplasm] + phosphate [cytoplasm] | several | - | - | -
Glycine diffusion extracellular to periplasm | Glycine [extracellular] ⇌ Glycine [periplasm] | several | - | - | -
Glycine Reversible Transport via Proton Symport, periplasmatic | Glycine [periplasm] + H+ [periplasm] ⇌ Glycine [cytoplasm] + H+ [cytoplasm] | several | - | - | -
Guanosine diffusion extracellular to periplasm | Guanosine [extracellular] ⇌ Guanosine [periplasm] | several | - | - | -
Guanosine Transport in via Proton Symport Reversible, periplasmatic | Guanosine [periplasm] + H+ [periplasm] ⇌ Guanosine [cytoplasm] + H+ [cytoplasm] | several | - | - | -
Water diffusion extracellular to periplasm | H2O [extracellular] ⇌ H2O [periplasm] | several | - | - | -
H2O Transport via Diffusion, periplasmatic | H2O [periplasm] ⇌ H2O [cytoplasm] | several | - | - | -
hydrogen transport, periplasmatic | Hydrogen [cytoplasm] ⇌ Hydrogen [periplasm] | several | - | - | -
Hydrogen diffusion extracellular to periplasm | Hydrogen [extracellular] ⇌ Hydrogen [periplasm] | several | - | - | -
Hexadecanoate (n-C16:0) diffusion extracellular to periplasm | Hexadecanoate (n-C16:0) [extracellular] ⇌ Hexadecanoate (n-C16:0) [periplasm] | several | - | - | -
Hexadecanoate transport via proton symport, periplasmatic | H+ [periplasm] + Hexadecanoate (n-C16:0) [periplasm] → H+ [cytoplasm] + Hexadecanoate (n-C16:0) [cytoplasm] | several | - | - | -
hexanesulfonate diffusion extracellular to periplasm | hexanesulfonate [extracellular] ⇌ hexanesulfonate [periplasm] | several | - | - | -
hexanesulfonate transport via ABC system, periplasmatic | ATP [cytoplasm] + H2O [cytoplasm] + hexanesulfonate [periplasm] → ADP [cytoplasm] + H+ [cytoplasm] + hexanesulfonate [cytoplasm] + phosphate [cytoplasm] | several | - | - | -
Mercury (Hg+2) ABC transporter, periplasmatic | ATP [cytoplasm] + H2O [cytoplasm] + Hg2+ [cytoplasm] → ADP [cytoplasm] + H+ [cytoplasm] + Hg2+ [periplasm] + phosphate [cytoplasm] | several | - | - | -
Hg2+ diffusion extracellular to periplasm | Hg2+ [extracellular] ⇌ Hg2+ [periplasm] | several | - | - | -
L-histidine diffusion extracellular to periplasm | L-histidine [extracellular] ⇌ L-histidine [periplasm] | several | - | - | -
Transport of L-Histidine by Y+ Transporter, periplasmatic | L-histidine [cytoplasm] ⇌ L-histidine [periplasm] | several | - | - | -
L-histidine transport via ABC system, periplasmatic | ATP [cytoplasm] + H2O [cytoplasm] + L-histidine [periplasm] → ADP [cytoplasm] + H+ [cytoplasm] + L-histidine [cytoplasm] + phosphate [cytoplasm] | several | 3.6.3.21 | - | -
L histidine transport in via proton symport, periplasmatic | H+ [periplasm] + L-histidine [periplasm] → H+ [cytoplasm] + L-histidine [cytoplasm] | several | - | - | -
Hypoxanthine diffusion extracellular to periplasm | Hypoxanthine [extracellular] ⇌ Hypoxanthine [periplasm] | several | - | - | -
Hypoxanthine transport irreversible, periplasmatic | Hypoxanthine [periplasm] → Hypoxanthine [cytoplasm] | several | - | - | -
proton diffusion extracellular to periplasm | H+ [extracellular] ⇌ H+ [periplasm] | several | - | - | -
L-isoleucine diffusion extracellular to periplasm | L-isoleucine [extracellular] ⇌ L-isoleucine [periplasm] | several | - | - | -
L-isoleucine transport via ABC system, periplasmatic | ATP [cytoplasm] + H2O [cytoplasm] + L-isoleucine [periplasm] → ADP [cytoplasm] + H+ [cytoplasm] + L-isoleucine [cytoplasm] + phosphate [cytoplasm] | several | - | - | -
L-isoleucine reversible transport via proton symport, periplasmatic | H+ [periplasm] + L-isoleucine [periplasm] ⇌ H+ [cytoplasm] + L-isoleucine [cytoplasm] | several | - | - | -
Transport of L-Isoleucine  via Sodium Symport, periplasmatic | L-isoleucine [periplasm] + Sodium [periplasm] → L-isoleucine [cytoplasm] + Sodium [cytoplasm] | several | - | - | -
myo-inositol diffusion extracellular to periplasm | myo-inositol [extracellular] ⇌ myo-inositol [periplasm] | several | - | - | -
Transport of Inositol via Proton Symport, periplasmatic | H+ [periplasm] + myo-inositol [periplasm] ⇌ H+ [cytoplasm] + myo-inositol [cytoplasm] | several | - | - | -
Inosine diffusion extracellular to periplasm | Inosine [extracellular] ⇌ Inosine [periplasm] | several | - | - | -
Inosine Transport in via Proton Symport, Reversible, periplasmatic | H+ [periplasm] + Inosine [periplasm] ⇌ H+ [cytoplasm] + Inosine [cytoplasm] | several | - | - | -
Isethionic acid diffusion extracellular to periplasm | Isethionic acid [extracellular] ⇌ Isethionic acid [periplasm] | several | - | - | -
isethionate transport via ABC system, periplasmatic | ATP [cytoplasm] + H2O [cytoplasm] + Isethionic acid [periplasm] → ADP [cytoplasm] + H+ [cytoplasm] + Isethionic acid [cytoplasm] + phosphate [cytoplasm] | several | - | - | -
Isoniazid diffusion extracellular to periplasm | Isoniazid [extracellular] ⇌ Isoniazid [periplasm] | several | - | - | -
Isoniazid permease, periplasmatic | Isoniazid [periplasm] ⇌ Isoniazid [cytoplasm] | several | - | - | -
Kestopentaose (4 fru, 1 glc inulin-type fructo-oligosaccharide) diffusion extracellular to periplasm | Kestopentaose (4 fru, 1 glc inulin-type fructo-oligosaccharide) [extracellular] ⇌ Kestopentaose (4 fru, 1 glc inulin-type fructo-oligosaccharide) [periplasm] | several | - | - | -
Kestotetraose (3 fru, 1 glc inulin-type fructo-oligosaccharide) diffusion extracellular to periplasm | Kestotetraose (3 fru, 1 glc inulin-type fructo-oligosaccharide) [extracellular] ⇌ Kestotetraose (3 fru, 1 glc inulin-type fructo-oligosaccharide) [periplasm] | several | - | - | -
Kestose (2 fru, 1 glc inulin-type fructo-oligosaccharide) diffusion extracellular to periplasm | Kestose (2 fru, 1 glc inulin-type fructo-oligosaccharide) [extracellular] ⇌ Kestose (2 fru, 1 glc inulin-type fructo-oligosaccharide) [periplasm] | several | - | - | -
potassium diffusion extracellular to periplasm | potassium [extracellular] ⇌ potassium [periplasm] | several | - | - | -
potassium transport via uniport reversible (facilitated diffusion), periplasmatic | potassium [periplasm] ⇌ potassium [cytoplasm] | several | - | - | -
potassium proton antiporter irreversible, periplasmatic | H+ [periplasm] + potassium [cytoplasm] → H+ [cytoplasm] + potassium [periplasm] | several | - | - | -
Lactulose diffusion extracellular to periplasm | Lactulose [extracellular] ⇌ Lactulose [periplasm] | several | - | - | -
Lactulose transport via proton symport, periplasmatic | H+ [periplasm] + Lactulose [periplasm] ⇌ H+ [cytoplasm] + Lactulose [cytoplasm] | several | - | - | -
D-lactate diffusion extracellular to periplasm | D-lactate [extracellular] ⇌ D-lactate [periplasm] | several | - | - | -
D-Lactate Transport via Proton Symport, periplasmatic | H+ [periplasm] + D-lactate [periplasm] ⇌ H+ [cytoplasm] + D-lactate [cytoplasm] | several | - | - | -
L-lactate diffusion extracellular to periplasm | L-lactate [extracellular] ⇌ L-lactate [periplasm] | several | - | - | -
L-Lactate Reversible Transport via Proton Symport, periplasmatic | H+ [periplasm] + L-lactate [periplasm] ⇌ H+ [cytoplasm] + L-lactate [cytoplasm] | several | - | - | -
Lactose diffusion extracellular to periplasm | Lactose [extracellular] ⇌ Lactose [periplasm] | several | - | - | -
lactose transport via ABC system (import), periplasmatic | ATP [cytoplasm] + H2O [cytoplasm] + Lactose [periplasm] → ADP [cytoplasm] + H+ [cytoplasm] + Lactose [cytoplasm] + phosphate [cytoplasm] | several | - | - | -
Lactose transport via proton symport, periplasmatic | H+ [periplasm] + Lactose [periplasm] ⇌ H+ [cytoplasm] + Lactose [cytoplasm] | several | - | - | -
L-cysteate(1-) diffusion extracellular to periplasm | L-cysteate(1-) [extracellular] ⇌ L-cysteate(1-) [periplasm] | several | - | - | -
L-cysteate transport via ABC system, periplasmatic | L-cysteate(1-) [periplasm] + ATP [cytoplasm] + H2O [cytoplasm] → L-cysteate(1-) [cytoplasm] + ADP [cytoplasm] + H+ [cytoplasm] + phosphate [cytoplasm] | several | - | - | -
L-leucine diffusion extracellular to periplasm | L-leucine [extracellular] ⇌ L-leucine [periplasm] | several | - | - | -
L-leucine transport via ABC system, periplasmatic | ATP [cytoplasm] + H2O [cytoplasm] + L-leucine [periplasm] → ADP [cytoplasm] + H+ [cytoplasm] + L-leucine [cytoplasm] + phosphate [cytoplasm] | several | - | - | -
L-leucine reversible transport via proton symport, periplasmatic | H+ [periplasm] + L-leucine [periplasm] ⇌ H+ [cytoplasm] + L-leucine [cytoplasm] | several | - | - | -
Transport of L-Leucine via Sodium Symport, periplasmatic | L-leucine [periplasm] + Sodium [periplasm] → L-leucine [cytoplasm] + Sodium [cytoplasm] | several | - | - | -
Glycodeoxycholic Acid diffusion extracellular to periplasm | Glycodeoxycholic Acid [extracellular] ⇌ Glycodeoxycholic Acid [periplasm] | several | - | - | -
Maltohexaose diffusion extracellular to periplasm | Maltohexaose [extracellular] ⇌ Maltohexaose [periplasm] | several | - | - | -
maltohexaose transport via ABC system, periplasmatic | ATP [cytoplasm] + H2O [cytoplasm] + Maltohexaose [periplasm] → ADP [cytoplasm] + H+ [cytoplasm] + Maltohexaose [cytoplasm] + phosphate [cytoplasm] | several | - | - | -
maltotriose diffusion extracellular to periplasm | maltotriose [extracellular] ⇌ maltotriose [periplasm] | several | - | - | -
Maltotriose transport via ABC system, periplasmatic | ATP [cytoplasm] + H2O [cytoplasm] + maltotriose [periplasm] → ADP [cytoplasm] + H+ [cytoplasm] + maltotriose [cytoplasm] + phosphate [cytoplasm] | several | 3.6.3 | - | -
Maltose diffusion extracellular to periplasm | Maltose [extracellular] ⇌ Maltose [periplasm] | several | - | - | -
maltose transport via ABC system, periplasmatic | ATP [cytoplasm] + H2O [cytoplasm] + Maltose [periplasm] → ADP [cytoplasm] + H+ [cytoplasm] + Maltose [cytoplasm] + phosphate [cytoplasm] | several | 3.6.3.19 | - | -
maltose transport via PEP:Pyr PTS, periplasmatic | Maltose [periplasm] + Phosphoenolpyruvate [cytoplasm] → Maltose 6-phosphate [cytoplasm] + Pyruvate [cytoplasm] | several | - | - | -
(S)-malate(2-) diffusion extracellular to periplasm | L-malate [extracellular] ⇌ L-malate [periplasm] | several | - | - | -
na1[c]/malate symporter, periplasmatic | L-malate [periplasm] + Sodium [periplasm] ⇌ L-malate [cytoplasm] + Sodium [cytoplasm] | several | - | - | -
L-malate reversible transport via proton symport, periplasmatic | H+ [periplasm] + L-malate [periplasm] ⇌ H+ [cytoplasm] + L-malate [cytoplasm] | several | - | - | -
Malate transport via proton symport (2 H), periplasmatic | 2 H+ [periplasm] + L-malate [periplasm] → 2 H+ [cytoplasm] + L-malate [cytoplasm] | several | - | - | -
D-Mannose 6-phosphate diffusion extracellular to periplasm | D-Mannose 6-phosphate [extracellular] ⇌ D-Mannose 6-phosphate [periplasm] | several | - | - | -
Mannose-6-phosphate transport via phosphate antiport, periplasmatic | D-Mannose 6-phosphate [periplasm] + 2 phosphate [cytoplasm] → D-Mannose 6-phosphate [cytoplasm] + 2 phosphate [periplasm] | several | - | - | -
mannotriose (beta-1,4) diffusion extracellular to periplasm | mannotriose (beta-1,4) [extracellular] ⇌ mannotriose (beta-1,4) [periplasm] | several | - | - | -
mannotriose transport via ABC transporter, periplasmatic | ATP [cytoplasm] + H2O [cytoplasm] + mannotriose (beta-1,4) [periplasm] → ADP [cytoplasm] + H+ [cytoplasm] + mannotriose (beta-1,4) [cytoplasm] + phosphate [cytoplasm] | several | - | - | -
D-Mannose diffusion extracellular to periplasm | D-Mannose [extracellular] ⇌ D-Mannose [periplasm] | several | - | - | -
mannose transport via ABC transporter, periplasmatic | ATP [cytoplasm] + H2O [cytoplasm] + D-Mannose [periplasm] → ADP [cytoplasm] + H+ [cytoplasm] + D-Mannose [cytoplasm] + phosphate [cytoplasm] | several | - | - | -
D-mannose transport via PEP:Pyr PTS, periplasmatic | D-Mannose [periplasm] + Phosphoenolpyruvate [cytoplasm] → D-Mannose 6-phosphate [cytoplasm] + Pyruvate [cytoplasm] | several | - | - | -
Melibiose diffusion extracellular to periplasm | Melibiose [extracellular] ⇌ Melibiose [periplasm] | several | - | - | -
melibiose transport via ABC system (import), periplasmatic | ATP [cytoplasm] + H2O [cytoplasm] + Melibiose [periplasm] → ADP [cytoplasm] + H+ [cytoplasm] + Melibiose [cytoplasm] + phosphate [cytoplasm] | several | - | - | -
Melibiose transport in via symport, reversible, periplasmatic | H+ [periplasm] + Melibiose [periplasm] ⇌ H+ [cytoplasm] + Melibiose [cytoplasm] | several | - | - | -